A KEGG organism pathway
Organism: Defluviicoccus vanus (Prokaryotes > Bacteria > Alphaproteobacteria > Defluviicoccus)
Projected from a reference pathway through KEGG orthologs, so not all of it need apply to this organism.

Reaction sequence 1:
Step 1: Pyruvate => (S)-2-Acetolactate. (S)-2-Acetolactate + CO2 <=> 2 Pyruvate (R00226, EC 2.2.1.6). Catalysed by acetolactate synthase I/II/III large subunit: HQ394_11300, HQ394_17025; acetolactate synthase I/III small subunit: ilvN (HQ394_17030).
Step 2: (S)-2-Acetolactate <=> 3-Hydroxy-3-methyl-2-oxobutanoic acid (R05071, EC 1.1.1.86). Catalysed by ketol-acid reductoisomerase: ilvC (HQ394_17035).
Step 3: 3-Hydroxy-3-methyl-2-oxobutanoic acid => (R)-2,3-Dihydroxy-3-methylbutanoate. (R)-2,3-Dihydroxy-3-methylbutanoate + NADP+ <=> 3-Hydroxy-3-methyl-2-oxobutanoic acid + NADPH + H+ (R04440, EC 1.1.1.86). Catalysed by ketol-acid reductoisomerase: ilvC.
Alternative to steps 2-3: (S)-2-Acetolactate => (R)-2,3-Dihydroxy-3-methylbutanoate. (R)-2,3-Dihydroxy-3-methylbutanoate + NADP+ <=> (S)-2-Acetolactate + NADPH + H+ (R04439, EC 1.1.1.86). Catalysed by ketol-acid reductoisomerase: ilvC.
Step 4: (R)-2,3-Dihydroxy-3-methylbutanoate => 3-Methyl-2-oxobutanoic acid. (R)-2,3-Dihydroxy-3-methylbutanoate <=> 3-Methyl-2-oxobutanoic acid + H2O (R04441, EC 4.2.1.9). Catalysed by dihydroxy-acid dehydratase: ilvD (HQ394_06110).
Step 5: 3-Methyl-2-oxobutanoic acid <=> L-Valine. L-Valine + 2-Oxoglutarate <=> 3-Methyl-2-oxobutanoic acid + L-Glutamate (R01214, EC 2.6.1.42). Catalysed by branched-chain amino acid aminotransferase: HQ394_14040.
Step 6: New starting compound: 2-Oxobutanoate => (S)-2-Aceto-2-hydroxybutanoate. Pyruvate + 2-Oxobutanoate <=> (S)-2-Aceto-2-hydroxybutanoate + CO2 (R08648, EC 2.2.1.6). Catalysed by acetolactate synthase I/II/III large subunit: HQ394_11300, HQ394_17025; acetolactate synthase I/III small subunit: ilvN.
Step 7: (S)-2-Aceto-2-hydroxybutanoate <=> (R)-3-Hydroxy-3-methyl-2-oxopentanoate (R05069, EC 1.1.1.86). Catalysed by ketol-acid reductoisomerase: ilvC.
Step 8: (R)-3-Hydroxy-3-methyl-2-oxopentanoate => (R)-2,3-Dihydroxy-3-methylpentanoate. (R)-2,3-Dihydroxy-3-methylpentanoate + NADP+ <=> (R)-3-Hydroxy-3-methyl-2-oxopentanoate + NADPH + H+ (R05068, EC 1.1.1.86). Catalysed by ketol-acid reductoisomerase: ilvC.
Step 9: (R)-2,3-Dihydroxy-3-methylpentanoate => (S)-3-Methyl-2-oxopentanoic acid. (R)-2,3-Dihydroxy-3-methylpentanoate <=> (S)-3-Methyl-2-oxopentanoic acid + H2O (R05070, EC 4.2.1.9). Catalysed by dihydroxy-acid dehydratase: ilvD.
Step 10: (S)-3-Methyl-2-oxopentanoic acid <=> L-Isoleucine. L-Isoleucine + 2-Oxoglutarate <=> (S)-3-Methyl-2-oxopentanoic acid + L-Glutamate (R02199, EC 2.6.1.42). Catalysed by branched-chain amino acid aminotransferase: HQ394_14040.

Reaction sequence 2:
Step 1: L-Aspartate => 4-Phospho-L-aspartate. ATP + L-Aspartate <=> ADP + 4-Phospho-L-aspartate (R00480, EC 2.7.2.4). Catalysed by aspartate kinase: HQ394_02370.
Step 2: 4-Phospho-L-aspartate => L-Aspartate 4-semialdehyde. L-Aspartate 4-semialdehyde + Orthophosphate + NADP+ <=> 4-Phospho-L-aspartate + NADPH + H+ (R02291, EC 1.2.1.11). Catalysed by aspartate-semialdehyde dehydrogenase: HQ394_16315.
Step 3: L-Aspartate 4-semialdehyde => (2S,4S)-4-Hydroxy-2,3,4,5-tetrahydrodipicolinate. L-Aspartate 4-semialdehyde + Pyruvate <=> (2S,4S)-4-Hydroxy-2,3,4,5-tetrahydrodipicolinate + H2O (R10147, EC 4.3.3.7). Catalysed by 4-hydroxy-tetrahydrodipicolinate synthase: HQ394_07490, HQ394_08190, HQ394_16380.
Step 4: (2S,4S)-4-Hydroxy-2,3,4,5-tetrahydrodipicolinate => 2,3,4,5-Tetrahydrodipicolinate. 2,3,4,5-Tetrahydrodipicolinate + NAD+ + H2O <=> (2S,4S)-4-Hydroxy-2,3,4,5-tetrahydrodipicolinate + NADH + H+ (R04198, EC 1.17.1.8). Catalysed by 4-hydroxy-tetrahydrodipicolinate reductase: HQ394_14235. Alternatively: 2,3,4,5-Tetrahydrodipicolinate + NADP+ + H2O <=> (2S,4S)-4-Hydroxy-2,3,4,5-tetrahydrodipicolinate + NADPH + H+ (R04199, EC 1.17.1.8). Catalysed by 4-hydroxy-tetrahydrodipicolinate reductase: HQ394_14235.
Step 5: 2,3,4,5-Tetrahydrodipicolinate => N-Succinyl-2-L-amino-6-oxoheptanedioate. Succinyl-CoA + 2,3,4,5-Tetrahydrodipicolinate + H2O <=> CoA + N-Succinyl-2-L-amino-6-oxoheptanedioate (R04365, EC 2.3.1.117). Catalysed by 2,3,4,5-tetrahydropyridine-2,6-dicarboxylate N-succinyltransferase: dapD (HQ394_16580).
Step 6: N-Succinyl-2-L-amino-6-oxoheptanedioate => N-Succinyl-LL-2,6-diaminoheptanedioate. N-Succinyl-LL-2,6-diaminoheptanedioate + 2-Oxoglutarate <=> N-Succinyl-2-L-amino-6-oxoheptanedioate + L-Glutamate (R04475, EC 2.6.1.17). Catalysed by acetylornithine/N-succinyldiaminopimelate aminotransferase: HQ394_14490; N-succinyldiaminopimelate aminotransferase: HQ394_11485.
Step 7: N-Succinyl-LL-2,6-diaminoheptanedioate => LL-2,6-Diaminoheptanedioate. N-Succinyl-LL-2,6-diaminoheptanedioate + H2O <=> Succinate + LL-2,6-Diaminoheptanedioate (R02734, EC 3.5.1.18). Catalysed by succinyl-diaminopimelate desuccinylase: dapE (HQ394_16585).
Step 8: LL-2,6-Diaminoheptanedioate <=> meso-2,6-Diaminoheptanedioate (R02735, EC 5.1.1.7). Catalysed by diaminopimelate epimerase: HQ394_05775.
Step 9: meso-2,6-Diaminoheptanedioate => L-Lysine. meso-2,6-Diaminoheptanedioate <=> L-Lysine + CO2 (R00451, EC 4.1.1.20). Catalysed by diaminopimelate decarboxylase: lysA (HQ394_15570).

Reaction sequence 3:
Step 1: Phosphoenolpyruvate + D-Erythrose 4-phosphate => 2-Dehydro-3-deoxy-D-arabino-heptonate 7-phosphate. Phosphoenolpyruvate + D-Erythrose 4-phosphate + H2O <=> 2-Dehydro-3-deoxy-D-arabino-heptonate 7-phosphate + Orthophosphate (R01826, EC 2.5.1.54). Catalysed by 3-deoxy-7-phosphoheptulonate synthase: HQ394_03475.
Step 2: 2-Dehydro-3-deoxy-D-arabino-heptonate 7-phosphate => 3-Dehydroquinate. 2-Dehydro-3-deoxy-D-arabino-heptonate 7-phosphate <=> 3-Dehydroquinate + Orthophosphate (R03083, EC 4.2.3.4). Catalysed by 3-dehydroquinate synthase: HQ394_00970, HQ394_08710.
Step 3: 3-Dehydroquinate => 3-Dehydroshikimate. 3-Dehydroquinate <=> 3-Dehydroshikimate + H2O (R03084, EC 4.2.1.10). Catalysed by 3-dehydroquinate dehydratase II: aroQ (HQ394_01430).
Step 4: 3-Dehydroshikimate => Shikimate. Shikimate + NADP+ <=> 3-Dehydroshikimate + NADPH + H+ (R02413, EC 1.1.1.25). Catalysed by shikimate dehydrogenase: HQ394_06265, HQ394_10465.
Step 5: Shikimate => Shikimate 3-phosphate. ATP + Shikimate <=> ADP + Shikimate 3-phosphate (R02412, EC 2.7.1.71). Catalysed by shikimate kinase: HQ394_08705.
Step 6: Shikimate 3-phosphate => 5-O-(1-Carboxyvinyl)-3-phosphoshikimate. Phosphoenolpyruvate + Shikimate 3-phosphate <=> Orthophosphate + 5-O-(1-Carboxyvinyl)-3-phosphoshikimate (R03460, EC 2.5.1.19). Catalysed by 3-phosphoshikimate 1-carboxyvinyltransferase: aroA (HQ394_16420).
Step 7: 5-O-(1-Carboxyvinyl)-3-phosphoshikimate => Chorismate. 5-O-(1-Carboxyvinyl)-3-phosphoshikimate <=> Chorismate + Orthophosphate (R01714, EC 4.2.3.5). Catalysed by chorismate synthase: aroC (HQ394_17435).

Reaction sequence 4:
Step 1: L-Glutamate => N-Acetyl-L-glutamate. Acetyl-CoA + L-Glutamate <=> CoA + N-Acetyl-L-glutamate (R00259, EC 2.3.1.1). Catalysed by glutamate N-acetyltransferase / amino-acid N-acetyltransferase: argJ (HQ394_02170).
Step 2: N-Acetyl-L-glutamate => N-Acetyl-L-glutamate 5-phosphate. ATP + N-Acetyl-L-glutamate <=> ADP + N-Acetyl-L-glutamate 5-phosphate (R02649, EC 2.7.2.8). Catalysed by acetylglutamate kinase: argB (HQ394_16570).
Step 3: N-Acetyl-L-glutamate 5-phosphate => N-Acetyl-L-glutamate 5-semialdehyde. N-Acetyl-L-glutamate 5-semialdehyde + Orthophosphate + NADP+ <=> N-Acetyl-L-glutamate 5-phosphate + NADPH + H+ (R03443, EC 1.2.1.38). Catalysed by N-acetyl-gamma-glutamyl-phosphate reductase: HQ394_18825.
Step 4: N-Acetyl-L-glutamate 5-semialdehyde => N-Acetylornithine. N-Acetylornithine + 2-Oxoglutarate <=> N-Acetyl-L-glutamate 5-semialdehyde + L-Glutamate (R02283, EC 2.6.1.11). Catalysed by acetylornithine/N-succinyldiaminopimelate aminotransferase: HQ394_14490.
Step 5: N-Acetylornithine => L-Ornithine. N-Acetylornithine + H2O <=> Acetate + L-Ornithine (R00669, EC 3.5.1.16). Catalysed by acetylornithine deacetylase: argE (HQ394_14465). Alternatively: N-Acetylornithine + L-Glutamate <=> L-Ornithine + N-Acetyl-L-glutamate (R02282, EC 2.3.1.35). Catalysed by glutamate N-acetyltransferase / amino-acid N-acetyltransferase: argJ.

Reaction sequence 5:
Step 1: Glycerone phosphate <=> D-Glyceraldehyde 3-phosphate. D-Glyceraldehyde 3-phosphate <=> Glycerone phosphate (R01015, EC 5.3.1.1). Catalysed by triosephosphate isomerase (TIM): HQ394_17670.
Step 2: D-Glyceraldehyde 3-phosphate <=> 3-Phospho-D-glyceroyl phosphate. D-Glyceraldehyde 3-phosphate + Orthophosphate + NAD+ <=> 3-Phospho-D-glyceroyl phosphate + NADH + H+ (R01061, EC 1.2.1.12). Catalysed by glyceraldehyde 3-phosphate dehydrogenase (phosphorylating): gap (HQ394_17915).
Step 3: 3-Phospho-D-glyceroyl phosphate <=> 3-Phospho-D-glycerate. ATP + 3-Phospho-D-glycerate <=> ADP + 3-Phospho-D-glyceroyl phosphate (R01512, EC 2.7.2.3). Catalysed by phosphoglycerate kinase: HQ394_01010.
Step 4: 3-Phospho-D-glycerate <=> 2-Phospho-D-glycerate. 2-Phospho-D-glycerate <=> 3-Phospho-D-glycerate (R01518, EC 5.4.2.11). Catalysed by 2,3-bisphosphoglycerate-dependent phosphoglycerate mutase: gpmA (HQ394_13980).
Step 5: 2-Phospho-D-glycerate <=> Phosphoenolpyruvate. 2-Phospho-D-glycerate <=> Phosphoenolpyruvate + H2O (R00658, EC 4.2.1.11). Catalysed by enolase 1/2/3: eno (HQ394_17650).
Step 6: Phosphoenolpyruvate => Pyruvate. ATP + Pyruvate <=> ADP + Phosphoenolpyruvate (R00200, EC 2.7.1.40). Catalysed by pyruvate kinase: pyk (HQ394_00625), pyk (HQ394_02130), HQ394_12165.

Reaction sequence 6:
Step 1: L-Aspartate => 4-Phospho-L-aspartate. Reaction R00480 (HQ394_02370), as in step 1 of reaction sequence 2.
Step 2: 4-Phospho-L-aspartate => L-Aspartate 4-semialdehyde. Reaction R02291 (HQ394_16315), as in step 2 of reaction sequence 2.
Step 3: L-Aspartate 4-semialdehyde => L-Homoserine. L-Homoserine + NAD+ <=> L-Aspartate 4-semialdehyde + NADH + H+ (R01773, EC 1.1.1.3). Catalysed by homoserine dehydrogenase: HQ394_02885. Alternatively: L-Homoserine + NADP+ <=> L-Aspartate 4-semialdehyde + NADPH + H+ (R01775, EC 1.1.1.3). Catalysed by homoserine dehydrogenase: HQ394_02885.
Step 4: L-Homoserine => O-Phospho-L-homoserine. ATP + L-Homoserine <=> ADP + O-Phospho-L-homoserine (R01771, EC 2.7.1.39). Catalysed by homoserine kinase type II: HQ394_11565.
Step 5: O-Phospho-L-homoserine => L-Threonine. O-Phospho-L-homoserine + H2O <=> L-Threonine + Orthophosphate (R01466, EC 4.2.3.1). Catalysed by threonine synthase: HQ394_14715.

Reaction sequence 7:
Step 1: Oxaloacetate + Acetyl-CoA => Citrate. Citrate + CoA <=> Acetyl-CoA + H2O + Oxaloacetate (R00351, EC 2.3.3.1). Catalysed by citrate synthase: gltA (HQ394_18745).
Step 2: Citrate => Isocitrate. Citrate <=> cis-Aconitate + H2O (R01325, EC 4.2.1.3). Catalysed by aconitate hydratase A / 2-methylisocitrate dehydratase: acnA (HQ394_05750). Then: Isocitrate <=> cis-Aconitate + H2O (R01900, EC 4.2.1.3). Catalysed by aconitate hydratase A / 2-methylisocitrate dehydratase: acnA. Alternatively: Citrate <=> Isocitrate (R01324, EC 4.2.1.3). Catalysed by aconitate hydratase A / 2-methylisocitrate dehydratase: acnA.
Step 3: Isocitrate => 2-Oxoglutarate. Isocitrate + NADP+ <=> Oxalosuccinate + NADPH + H+ (R01899, EC 1.1.1.42). Catalysed by isocitrate dehydrogenase: HQ394_16205. Then: Oxalosuccinate <=> 2-Oxoglutarate + CO2 (R00268, EC 1.1.1.42). Catalysed by isocitrate dehydrogenase: HQ394_16205. Alternatively: Isocitrate + NADP+ <=> 2-Oxoglutarate + CO2 + NADPH + H+ (R00267, EC 1.1.1.42). Catalysed by isocitrate dehydrogenase: HQ394_16205.

Reaction sequence 8:
Step 1: L-Glutamate => L-Glutamyl 5-phosphate. ATP + L-Glutamate <=> ADP + L-Glutamyl 5-phosphate (R00239, EC 2.7.2.11). Catalysed by glutamate 5-kinase: HQ394_08040.
Step 2: L-Glutamyl 5-phosphate => L-Glutamate 5-semialdehyde. L-Glutamate 5-semialdehyde + Orthophosphate + NADP+ <=> L-Glutamyl 5-phosphate + NADPH + H+ (R03313, EC 1.2.1.41). Catalysed by glutamate-5-semialdehyde dehydrogenase: HQ394_08045.
Step 3: L-Glutamate 5-semialdehyde => (S)-1-Pyrroline-5-carboxylate. L-Glutamate 5-semialdehyde <=> (S)-1-Pyrroline-5-carboxylate + H2O (R03314). Non-enzymatic.
Step 4: (S)-1-Pyrroline-5-carboxylate => L-Proline. L-Proline + NADP+ <=> (S)-1-Pyrroline-5-carboxylate + NADPH + H+ (R01251, EC 1.5.1.2). Catalysed by pyrroline-5-carboxylate reductase: HQ394_14080.

Reaction sequence 9:
Step 1: Carbamoyl phosphate + L-Ornithine => L-Citrulline. Carbamoyl phosphate + L-Ornithine <=> Orthophosphate + L-Citrulline (R01398, EC 2.1.3.3). Catalysed by ornithine carbamoyltransferase: argF (HQ394_14485).
Step 2: L-Citrulline + L-Aspartate => N-(L-Arginino)succinate. ATP + L-Citrulline + L-Aspartate <=> AMP + Diphosphate + N-(L-Arginino)succinate (R01954, EC 6.3.4.5). Catalysed by argininosuccinate synthase: HQ394_17050.
Step 3: N-(L-Arginino)succinate => L-Arginine + Fumarate. N-(L-Arginino)succinate <=> Fumarate + L-Arginine (R01086, EC 4.3.2.1). Catalysed by argininosuccinate lyase: argH (HQ394_02805).

Reaction sequence 10 (genes listed for only part of it):
Step 1: 5-Phospho-alpha-D-ribose 1-diphosphate => 1-(5-Phospho-D-ribosyl)-ATP. 1-(5-Phospho-D-ribosyl)-ATP + Diphosphate <=> ATP + 5-Phospho-alpha-D-ribose 1-diphosphate (R01071, EC 2.4.2.17). Catalysed by ATP phosphoribosyltransferase regulatory subunit: HQ394_02850.
Step 2: 1-(5-Phospho-D-ribosyl)-ATP => Phosphoribosyl-AMP. 1-(5-Phospho-D-ribosyl)-ATP + H2O <=> Phosphoribosyl-AMP + Diphosphate (R04035, EC 3.6.1.31). Catalysed by phosphoribosyl-ATP pyrophosphohydrolase: HQ394_08680.
Step 3: Phosphoribosyl-AMP => 5-(5-Phospho-D-ribosylaminoformimino)-1-(5-phosphoribosyl)-imidazole-4-carboxamide. Reaction R04037. No gene is listed for this step.
Step 4: 5-(5-Phospho-D-ribosylaminoformimino)-1-(5-phosphoribosyl)-imidazole-4-carboxamide <=> N-(5'-Phospho-D-1'-ribulosylformimino)-5-amino-1-(5''-phospho-D-ribosyl)-4-imidazolecarboxamide (R04640, EC 5.3.1.16). Catalysed by phosphoribosylformimino-5-aminoimidazole carboxamide ribotide isomerase: hisA (HQ394_02915).
Step 5: N-(5'-Phospho-D-1'-ribulosylformimino)-5-amino-1-(5''-phospho-D-ribosyl)-4-imidazolecarboxamide => D-erythro-1-(Imidazol-4-yl)glycerol 3-phosphate. N-(5'-Phospho-D-1'-ribulosylformimino)-5-amino-1-(5''-phospho-D-ribosyl)-4-imidazolecarboxamide + L-Glutamine <=> D-erythro-1-(Imidazol-4-yl)glycerol 3-phosphate + 1-(5'-Phosphoribosyl)-5-amino-4-imidazolecarboxamide + L-Glutamate (R04558, EC 4.3.2.10). Catalysed by imidazole glycerol-phosphate synthase subunit HisF: hisF (HQ394_08685); imidazole glycerol-phosphate synthase subunit HisH: hisH (HQ394_02920).
Step 6: D-erythro-1-(Imidazol-4-yl)glycerol 3-phosphate => 3-(Imidazol-4-yl)-2-oxopropyl phosphate. D-erythro-1-(Imidazol-4-yl)glycerol 3-phosphate <=> 3-(Imidazol-4-yl)-2-oxopropyl phosphate + H2O (R03457, EC 4.2.1.19). Catalysed by imidazoleglycerol-phosphate dehydratase: hisB (HQ394_02935).
Step 7: 3-(Imidazol-4-yl)-2-oxopropyl phosphate => L-Histidinol phosphate. L-Histidinol phosphate + 2-Oxoglutarate <=> 3-(Imidazol-4-yl)-2-oxopropyl phosphate + L-Glutamate (R03243, EC 2.6.1.9). Catalysed by histidinol-phosphate aminotransferase: HQ394_03410.
Step 8: L-Histidinol phosphate => L-Histidinol. L-Histidinol phosphate + H2O <=> L-Histidinol + Orthophosphate (R03013, EC 3.1.3.15). Catalysed by histidinol-phosphatase: hisN (HQ394_03025).
Step 9: L-Histidinol => L-Histidinal. L-Histidinol + NAD+ <=> L-Histidinal + NADH + H+ (R03012, EC 1.1.1.23). Catalysed by histidinol dehydrogenase: hisD (HQ394_01690).
Step 10: L-Histidinal => L-Histidine. L-Histidinal + H2O + NAD+ <=> L-Histidine + NADH + H+ (R01163, EC 1.1.1.23). Catalysed by histidinol dehydrogenase: hisD.

Reaction sequence 11 (genes listed for only part of it):
Step 1: L-Aspartate => 4-Phospho-L-aspartate. Reaction R00480 (HQ394_02370), as in step 1 of reaction sequence 2.
Step 2: 4-Phospho-L-aspartate => L-Aspartate 4-semialdehyde. Reaction R02291 (HQ394_16315), as in step 2 of reaction sequence 2.
Step 3: L-Aspartate 4-semialdehyde => L-Homoserine. Reaction R01773 (HQ394_02885), as in step 3 of reaction sequence 6. Alternatively: Reaction R01775 (HQ394_02885), as in step 3 of reaction sequence 6.
Step 4: L-Homoserine => O-Succinyl-L-homoserine. Succinyl-CoA + L-Homoserine <=> CoA + O-Succinyl-L-homoserine (R01777, EC 2.3.1.46). Catalysed by homoserine O-acetyltransferase/O-succinyltransferase: HQ394_03400.
Step 5: O-Succinyl-L-homoserine => L-Cystathionine. Reaction R03260. No gene is listed for this step.
Step 6: From the product of step 3: L-Homoserine => O-Phospho-L-homoserine. Reaction R01771 (HQ394_11565), as in step 4 of reaction sequence 6.
Step 7: O-Phospho-L-homoserine => L-Cystathionine. Reaction R13363. No gene is listed for this step.
Step 8: L-Cystathionine => L-Homocysteine. Reaction R01286. No gene is listed for this step.
Step 9: L-Homocysteine => L-Methionine. 5-Methyltetrahydrofolate + L-Homocysteine <=> Tetrahydrofolate + L-Methionine (R00946, EC 2.1.1.13). Catalysed by 5-methyltetrahydrofolate--homocysteine methyltransferase: metH (HQ394_08995).

Reaction sequence 12 (genes listed for only part of it):
Step 1: Chorismate => Anthranilate. Chorismate + Ammonia <=> Anthranilate + Pyruvate + H2O (R00985, EC 4.1.3.27). Catalysed by anthranilate synthase component I: trpE (HQ394_01585); anthranilate synthase/phosphoribosyltransferase: HQ394_04655. Alternatively: Chorismate + L-Glutamine <=> Anthranilate + Pyruvate + L-Glutamate (R00986, EC 4.1.3.27). Catalysed by anthranilate synthase component I: trpE; anthranilate synthase/phosphoribosyltransferase: HQ394_04655.
Step 2: Anthranilate => N-(5-Phospho-D-ribosyl)anthranilate. N-(5-Phospho-D-ribosyl)anthranilate + Diphosphate <=> Anthranilate + 5-Phospho-alpha-D-ribose 1-diphosphate (R01073, EC 2.4.2.18). Catalysed by anthranilate synthase/phosphoribosyltransferase: HQ394_04655.
Step 3: N-(5-Phospho-D-ribosyl)anthranilate <=> 1-(2-Carboxyphenylamino)-1-deoxy-D-ribulose 5-phosphate (R03509, EC 5.3.1.24). Catalysed by phosphoribosylanthranilate isomerase: HQ394_04785.
Step 4: 1-(2-Carboxyphenylamino)-1-deoxy-D-ribulose 5-phosphate => Indoleglycerol phosphate. Reaction R03508. No gene is listed for this step.
Step 5: Indoleglycerol phosphate => L-Tryptophan. L-Serine + Indoleglycerol phosphate <=> L-Tryptophan + D-Glyceraldehyde 3-phosphate + H2O (R02722, EC 4.2.1.20). Catalysed by tryptophan synthase alpha chain: HQ394_04775; tryptophan synthase beta chain: trpB (HQ394_04780).

Reaction sequence 13 (genes listed for only part of it):
Step 1: D-Fructose 6-phosphate + D-Glyceraldehyde 3-phosphate <=> D-Erythrose 4-phosphate + D-Xylulose 5-phosphate (R01067, EC 2.2.1.1). Catalysed by transketolase: tkt (HQ394_18880).
Step 2: D-Erythrose 4-phosphate + D-Fructose 6-phosphate <=> Sedoheptulose 7-phosphate + D-Glyceraldehyde 3-phosphate. Reaction R08575. No gene is listed for this step.
Step 3: Sedoheptulose 7-phosphate + D-Glyceraldehyde 3-phosphate <=> D-Ribose 5-phosphate + D-Xylulose 5-phosphate (R01641, EC 2.2.1.1). Catalysed by transketolase: tkt.
Step 4: D-Xylulose 5-phosphate <=> D-Ribulose 5-phosphate. D-Ribulose 5-phosphate <=> D-Xylulose 5-phosphate (R01529, EC 5.1.3.1). Catalysed by ribulose-phosphate 3-epimerase: HQ394_18885.
Step 5: D-Ribulose 5-phosphate <=> D-Ribose 5-phosphate. D-Ribose 5-phosphate <=> D-Ribulose 5-phosphate (R01056, EC 5.3.1.6). Catalysed by ribose 5-phosphate isomerase B: rpiB (HQ394_00310).

Reaction sequence 14 (genes listed for only part of it):
Step 1: Pyruvate => (R)-2-Methylmalate. Reaction R07399. No gene is listed for this step.
Step 2: (R)-2-Methylmalate => 2-Methylmaleate. (R)-2-Methylmalate <=> 2-Methylmaleate + H2O (R03896, EC 4.2.1.35). Catalysed by 3-isopropylmalate/(R)-2-methylmalate dehydratase large subunit: leuC (HQ394_16340); 3-isopropylmalate/(R)-2-methylmalate dehydratase small subunit: leuD (HQ394_16335).
Step 3: 2-Methylmaleate => D-erythro-3-Methylmalate. 2-Methylmaleate + H2O <=> D-erythro-3-Methylmalate (R03898, EC 4.2.1.35). Catalysed by 3-isopropylmalate/(R)-2-methylmalate dehydratase large subunit: leuC; 3-isopropylmalate/(R)-2-methylmalate dehydratase small subunit: leuD.
Step 4: D-erythro-3-Methylmalate => 2-Oxobutanoate. 2-Oxobutanoate + CO2 + NADH + H+ <=> D-erythro-3-Methylmalate + NAD+ (R00994, EC 1.1.1.85). Catalysed by 3-isopropylmalate dehydrogenase: leuB (HQ394_16330).

Reaction sequence 15 (genes listed for only part of it):
Step 1: 3-Phospho-D-glycerate <=> 3-Phosphonooxypyruvate. 3-Phospho-D-glycerate + NAD+ <=> 3-Phosphonooxypyruvate + NADH + H+ (R01513, EC 1.1.1.95). Catalysed by D-3-phosphoglycerate dehydrogenase / 2-oxoglutarate reductase: serA (HQ394_06425), HQ394_12385.
Step 2: 3-Phosphonooxypyruvate <=> O-Phospho-L-serine. O-Phospho-L-serine + 2-Oxoglutarate <=> 3-Phosphonooxypyruvate + L-Glutamate (R04173, EC 2.6.1.52). Catalysed by phosphoserine aminotransferase: HQ394_12380.
Step 3: O-Phospho-L-serine => L-Serine. Reaction R00582. No gene is listed for this step.

Reaction sequence 16 (genes listed for only part of it):
Step 1: Chorismate <=> Prephenate (R01715, EC 5.4.99.5). Catalysed by chorismate mutase / prephenate dehydratase: HQ394_03405.
Step 2: Prephenate => L-Arogenate. Reaction R01731. No gene is listed for this step.
Step 3: L-Arogenate => L-Tyrosine. L-Arogenate + NAD+ <=> L-Tyrosine + CO2 + NADH + H+ (R00732, EC 1.3.1.43). Catalysed by cyclohexadieny/prephenate dehydrogenase: HQ394_03415.

Reaction sequence 17 (genes listed for only part of it):
Step 1: D-Ribulose 5-phosphate + Formaldehyde <=> D-arabino-Hex-3-ulose 6-phosphate. Reaction R05338. No gene is listed for this step.
Step 2: D-arabino-Hex-3-ulose 6-phosphate <=> D-Fructose 6-phosphate. Reaction R05339. No gene is listed for this step.
Step 3: D-Fructose 6-phosphate <=> D-Fructose 1,6-bisphosphate. ATP + D-Fructose 6-phosphate <=> ADP + D-Fructose 1,6-bisphosphate (R00756, EC 2.7.1.11). Catalysed by 6-phosphofructokinase 2: HQ394_04340; ATP-dependent phosphofructokinase / diphosphate-dependent phosphofructokinase: HQ394_11345, HQ394_17210.
Step 4: D-Fructose 1,6-bisphosphate <=> D-Glyceraldehyde 3-phosphate. D-Fructose 1,6-bisphosphate <=> Glycerone phosphate + D-Glyceraldehyde 3-phosphate (R01068, EC 4.1.2.13). Catalysed by fructose-bisphosphate aldolase, class II: fbaA (HQ394_18915); fructose-bisphosphate aldolase, class I: HQ394_17905.

Further reactions:
N-Acetyl-L-citrulline => L-Citrulline. N-Acetyl-L-citrulline + H2O <=> Acetate + L-Citrulline (R09107, EC 3.5.1.16). Catalysed by acetylornithine deacetylase: argE.
Prephenate => Phenylpyruvate. Prephenate <=> Phenylpyruvate + H2O + CO2 (R01373, EC 4.2.1.51). Catalysed by prephenate dehydratase: HQ394_03045; chorismate mutase / prephenate dehydratase: HQ394_03405.
Phenylpyruvate => L-Phenylalanine. L-Phenylalanine + 2-Oxoglutarate <=> Phenylpyruvate + L-Glutamate (R00694, EC 2.6.1.1, 2.6.1.9). Catalysed by aspartate aminotransferase: HQ394_10585; histidinol-phosphate aminotransferase: HQ394_03410.
Prephenate => 3-(4-Hydroxyphenyl)pyruvate. Prephenate + NAD+ <=> 3-(4-Hydroxyphenyl)pyruvate + CO2 + NADH + H+ (R01728, EC 1.3.1.12). Catalysed by cyclohexadieny/prephenate dehydrogenase: HQ394_03415.
3-(4-Hydroxyphenyl)pyruvate => L-Tyrosine. L-Tyrosine + 2-Oxoglutarate <=> 3-(4-Hydroxyphenyl)pyruvate + L-Glutamate (R00734, EC 2.6.1.1, 2.6.1.9). Catalysed by aspartate aminotransferase: HQ394_10585; histidinol-phosphate aminotransferase: HQ394_03410.
L-Arogenate => L-Phenylalanine. L-Arogenate <=> L-Phenylalanine + H2O + CO2 (R00691, EC 4.2.1.51). Catalysed by prephenate dehydratase: HQ394_03045; chorismate mutase / prephenate dehydratase: HQ394_03405.
L-Serine => O-Acetyl-L-serine. L-Serine + Acetyl-CoA <=> O-Acetyl-L-serine + CoA (R00586, EC 2.3.1.30). Catalysed by serine O-acetyltransferase: cysE (HQ394_09180), cysE (HQ394_15620).
D-Ribose 5-phosphate => 5-Phospho-alpha-D-ribose 1-diphosphate. ATP + D-Ribose 5-phosphate <=> AMP + 5-Phospho-alpha-D-ribose 1-diphosphate (R01049, EC 2.7.6.1). Catalysed by ribose-phosphate pyrophosphokinase: HQ394_05855.
3-Methyl-2-oxobutanoic acid => alpha-Isopropylmalate. alpha-Isopropylmalate + CoA <=> Acetyl-CoA + 3-Methyl-2-oxobutanoic acid + H2O (R01213, EC 2.3.3.13). Catalysed by 2-isopropylmalate synthase: HQ394_06420, HQ394_17890.
alpha-Isopropylmalate => (2R,3S)-3-Isopropylmalate. (2R,3S)-3-Isopropylmalate <=> alpha-Isopropylmalate (R10170, EC 4.2.1.33). Catalysed by 3-isopropylmalate/(R)-2-methylmalate dehydratase large subunit: leuC; 3-isopropylmalate/(R)-2-methylmalate dehydratase small subunit: leuD.
(2R,3S)-3-Isopropylmalate => 4-Methyl-2-oxopentanoate. (2R,3S)-3-Isopropylmalate + NAD+ <=> 4-Methyl-2-oxopentanoate + CO2 + NADH + H+ (R10052, EC 1.1.1.85). Catalysed by 3-isopropylmalate dehydrogenase: leuB.
L-Aspartate <=> Oxaloacetate. L-Aspartate + 2-Oxoglutarate <=> Oxaloacetate + L-Glutamate (R00355, EC 2.6.1.1). Catalysed by aspartate aminotransferase: HQ394_10585.
L-Aspartate => L-Asparagine. ATP + L-Aspartate + L-Glutamine + H2O <=> AMP + Diphosphate + L-Asparagine + L-Glutamate (R00578, EC 6.3.5.4). Catalysed by asparagine synthase (glutamine-hydrolysing): HQ394_13345.
L-Glutamate => L-Glutamine. ATP + L-Glutamate + Ammonia <=> ADP + Orthophosphate + L-Glutamine (R00253, EC 6.3.1.2). Catalysed by glutamine synthetase: glnA (HQ394_18860).
L-Glutamine => L-Glutamate. 2 L-Glutamate + NADP+ <=> L-Glutamine + 2-Oxoglutarate + NADPH + H+ (R00114, EC 1.4.1.13). Catalysed by glutamate synthase (NADPH) small chain: HQ394_02965.
Glycine <=> L-Serine. 5,10-Methylenetetrahydrofolate + Glycine + H2O <=> Tetrahydrofolate + L-Serine (R00945, EC 2.1.2.1). Catalysed by glycine hydroxymethyltransferase: HQ394_00315.
(S)-1-Pyrroline-5-carboxylate => L-Proline. L-Proline + NAD+ <=> (S)-1-Pyrroline-5-carboxylate + NADH + H+ (R01248, EC 1.5.1.2). Catalysed by pyrroline-5-carboxylate reductase: HQ394_14080.
L-Histidinol => L-Histidine. L-Histidinol + 2 NAD+ + H2O <=> L-Histidine + 2 NADH + 2 H+ (R01158, EC 1.1.1.23). Catalysed by histidinol dehydrogenase: hisD.
L-Leucine <=> 4-Methyl-2-oxopentanoate. L-Leucine + 2-Oxoglutarate <=> 4-Methyl-2-oxopentanoate + L-Glutamate (R01090, EC 2.6.1.42). Catalysed by branched-chain amino acid aminotransferase: HQ394_14040.

This pathway is Biosynthesis of amino acids - Defluviicoccus vanus.
KEGG pathway dvn01230
Class: Pathway map

Modules complete in this genome:
Valine/isoleucine biosynthesis, pyruvate => valine / 2-oxobutanoate => isoleucine (M00019)
Cysteine biosynthesis, serine => cysteine (M00021)
Shikimate pathway, phosphoenolpyruvate + erythrose-4P => chorismate (M00022)
Ornithine biosynthesis, glutamate => ornithine (M00028)
Citrate cycle, first carbon oxidation, oxaloacetate => 2-oxoglutarate (M00010)
Glycolysis, core module involving three-carbon compounds (M00002)
PRPP biosynthesis, ribose-5P => PRPP (M00005)
Proline biosynthesis, glutamate => proline (M00015)
Lysine biosynthesis, succinyl-DAP pathway, aspartate => lysine (M00016)
Threonine biosynthesis, aspartate => homoserine => threonine (M00018)
Leucine biosynthesis, 2-oxoisovalerate => 2-oxoisocaproate (M00432)
Arginine biosynthesis, ornithine => arginine (M00844)
